Butirosin and neomycin biosynthesis in Lactococcus lactis subsp. lactis (strain CV56)
Subsystem of Path2Models BMID000000142706, a genome-scale metabolic model of Lactococcus lactis subsp. lactis (strain CV56). It holds 1 reaction and 1 gene.
The model assigns no subsystems; reactions are grouped by the KEGG pathway of their KEGG reaction, so a group may be only a fragment of its pathway. Arrows are two-way because the pipeline did not curate directions.

1. ATP:D-glucose 6-phosphotransferase, EC 2.7.1.1, 2.7.1.2
   H(+) + beta-D-glucose 6-phosphate(2-) + ADP <=> ATP + D-glucopyranose  (intracellular)
   Genes: CVCAS_2012
   KEGG R00299